Arginine and proline metabolism in Lacticaseibacillus nasuensis JCM 17158
Subsystem of Lactobacillus nasuensis JCM 17158 (Tjmoutinho/Lactobacillus), a genome-scale metabolic model of Lacticaseibacillus nasuensis JCM 17158. It holds 7 reactions and 4 genes.
The model file names no subsystems; reactions are grouped by the subsystem or pathway that their identifiers have in BiGG, VMH, KEGG or MetaCyc, so a group may be only a fragment of its pathway.

1. ATP:L-glutamate 5-phosphotransferase, EC 2.7.2.11
   ATP + L-Glutamate ⇌ ADP + L-Glutamyl 5-phosphate  (cytosol)
   Genes: 1291734_._4_._peg_._301

2. L-glutamate-5-semialdehyde:NADP+ 5-oxidoreductase (phosphorylating), EC 1.2.1.41
   NADPH + H+ + L-Glutamyl 5-phosphate → NADP + Phosphate + L-Glutamate5-semialdehyde  (cytosol)
   Genes: 1291734_._4_._peg_._300

3. L-glutamate 5-semialdehyde dehydratase (spontaneous)
   L-Glutamate5-semialdehyde → H2O + H+ + 1-Pyrroline-5-carboxylate  (cytosol)

4. L-Proline:NADP+ 5-oxidoreductase, EC 1.5.1.2
   NADP + L-Proline ⇌ NADPH + 2 H+ + 1-Pyrroline-5-carboxylate  (cytosol)
   Genes: 1291734_._4_._peg_._1962

5. L-Proline:NAD+ 5-oxidoreductase, EC 1.5.1.2
   NAD + L-Proline ⇌ NADH + 2 H+ + 1-Pyrroline-5-carboxylate  (cytosol)
   Genes: 1291734_._4_._peg_._1962

6. L-Ornithine:2-oxo-acid aminotransferase, EC 2.6.1.13
   L-Glutamate + L-Glutamate5-semialdehyde → 2-Oxoglutarate + Ornithine  (cytosol)

7. L-ornithine carboxy-lyase (putrescine-forming), EC 4.1.1.17
   Ornithine + H+ → CO2 + Putrescine  (cytosol)
   Genes: 1291734_._4_._peg_._2031